One subsystem of 1196160.3 (emmamglass/PATHGENN), a genome-scale metabolic model of Listeria monocytogenes serotype 4b str. 81-0592: 9 reactions and 4 genes.
The model file names no subsystems; reactions are grouped by the subsystem or pathway that their identifiers have in BiGG, VMH, KEGG or MetaCyc, so a group may be only a fragment of its pathway.
The model names genes by KEGG entries, such as vbc:C5Q97_20690. These are probably homologs, not this organism's own genes.

reaction | equation | compartment | EC | gene rule | PMID
Palmitoyl-Coa Deacylase | H2O + Palmitoyl-CoA => CoA + H+ + Palmitate | cytosol | 3.1.2.2, 3.1.2.22 | vbc:C5Q97_20690 or nfl:COO91_01788 | -
Acetyl-Coa C-Acyltransferase, Putative / 3-Ketoacyl-Coa Thiolase, Putative | Acetyl-CoA + Butyryl-CoA <=> 3-Oxohexanoyl-CoA + CoA | cytosol | 2.3.1.16, 2.3.1.9 | lmf:LMOf2365_1433 | -
Enoyl-Coa Hydratase (C8:0) | (S)-Hydroxyoctanoyl-CoA <=> (2E)-Octenoyl-CoA + H2O | cytosol | 4.2.1.17, 4.2.1.74 | dex:HWD60_13890 | -
Enoyl-Coa Hydratase (C6:0) | (S)-Hydroxyhexanoyl-CoA <=> (2E)-Hexenoyl-CoA + H2O | cytosol | 4.2.1.-, 4.2.1.17, 4.2.1.74 | dex:HWD60_13890 | -
Enoyl-Coa Hydratase (C14:0) | (S)-3-Hydroxytetradecanoyl-CoA <=> (2E)-Tetradecenoyl-CoA + H2O | cytosol | 4.2.1.17, 4.2.1.74 | dex:HWD60_13890 | -
Enoyl-Coa Hydratase (C12:0) | (S)-3-Hydroxydodecanoyl-CoA <=> (2E)-Dodecenoyl-CoA + H2O | cytosol | 4.2.1.17, 4.2.1.74 | dex:HWD60_13890 | -
Enoyl-Coa Hydratase (C10:0) | (S)-Hydroxydecanoyl-CoA <=> (2E)-Decenoyl-CoA + H2O | cytosol | 4.2.1.17, 4.2.1.74 | dex:HWD60_13890 | -
(3S)-3-Hydroxyacyl-CoA hydro-lyase | (S)-3-Hydroxyacyl-CoA <=> trans-2-Enoyl-CoA + H2O | cytosol | 4.2.1.-, 4.2.1.134, 4.2.1.17 | dex:HWD60_13890 | -
Enoyl-Coa Hydratase (C16:0) | (S)-3-Hydroxyhexadecanoyl-CoA <=> (2E)-Hexadecenoyl-CoA + H2O | cytosol | 4.2.1.17, 4.2.1.74 | dex:HWD60_13890 | -

Genes: vbc:C5Q97_20690, nfl:COO91_01788, lmf:LMOf2365_1433, dex:HWD60_13890

Subsystem: Fatty acid elongation